# Nucleotide excision repair - Streptococcus sp. KHUD_010
KEGG pathway stkh03420
Organism: Streptococcus sp. KHUD_010 (Prokaryotes > Bacteria > Bacilli > Streptococcus)
Projected from a reference pathway through KEGG orthologs, so not all of it need apply to this organism.
Only part of this genome's gene assignments is listed here.
Class: Genetic Information Processing > Replication and repair

## Genes
  uvrB (ABKA15_03790): excinuclease ABC subunit B [K03702]
